Propanoate metabolism in Salmonella enterica subsp enterica serovar Agona str SH10GFN094
Subsystem of AGORA2 Salmonella enterica subsp enterica serovar Agona str SH10GFN094, a genome-scale metabolic model of Salmonella enterica subsp enterica serovar Agona str SH10GFN094, version 2.01. It holds 16 reactions and 35 genes.

1. S Propane 1 2 diol dehydratase (12PPDSDH), EC 4.2.1.28
   (S)-propane-1,2-diol -> H2O + Propanal  (cytosol)
   Genes: (WP_001256899.1 or F515_RS26715) or (F515_RS26725 or WP_001090597.1) or (WP_000405048.1 or F515_RS26720)

2. 2-Hydroxybutyrate:NAD+ Oxidoreductase (2HBO), EC 1.1.1.27
   2-Hydroxybutyrate + NAD+ <-> 2-Oxobutanoate + H+ + NADH  (cytosol)
   Genes: F515_RS37495

3. 2-Oxobutanoate formate lyase (OBTFL), EC 2.3.1.54
   2-Oxobutanoate + CoA -> Formate + Propanoyl-CoA  (cytosol)
   Genes: (F515_RS25500 or F515_RS45915 or F515_RS25075) or F515_RS45915

4. 2-Methylcitrate Synthase (MCITS), EC 2.3.3.5
   H2O + Oxaloacetate + Propanoyl-CoA -> 2-methylcitrate(3-) + CoA + H+  (cytosol)
   Genes: (F515_RS33250 or WP_000132749.1) or F515_RS26100

5. 2-methylcitrate dehydratase (MCITD), EC 4.2.1.79
   2-methylcitrate(3-) -> (Z)-but-2-ene-1,2,3-tricarboxylate + H2O  (cytosol)
   Genes: F515_RS33245 or WP_000107078.1

6. 2-methylisocitrate dehydratase (MICITD), EC 4.2.1.99
   (Z)-but-2-ene-1,2,3-tricarboxylate + H2O -> (2S,3R)-3-hydroxybutane-1,2,3-tricarboxylate  (cytosol)

7. methylisocitrate lyase (MCITL2), EC 4.1.3.30
   (2S,3R)-3-hydroxybutane-1,2,3-tricarboxylate <-> Pyruvate + Succinate  (cytosol)
   Genes: F515_RS33255

8. Malonyl CoA pyruvate carboxytransferase (MALCOAPYRCT)
   Malonyl-CoA + Pyruvate <-> Acetyl-CoA + Oxaloacetate  (cytosol)
   Genes: F515_RS29300

9. S 2 Methyl 3 oxopropanoyl CoA pyruvate carboxyltransferase (PYRCT)
   (S)-methylmalonyl-CoA(5-) + Pyruvate <-> Oxaloacetate + Propanoyl-CoA  (cytosol)
   Genes: F515_RS29300

10. Phosphate acetyltransferase (PTA2), EC 2.3.1.8
   phosphate + Propanoyl-CoA -> CoA + Propanoyl phosphate  (cytosol)
   Genes: WP_000086692.1 or F515_RS39495

11. Propionate kinase (PPAKr), EC 2.7.2.1
   ADP + Propanoyl phosphate <-> ATP + Propionate  (cytosol)
   Genes: (WP_000095689.1 or F515_RS45910 or F515_RS39500) or (F515_RS45910 or WP_001001854.1 or WP_000120647.1) or F515_RS26800 or (F515_RS45910 or WP_001001854.1 or WP_000120647.1)

12. Acetate Coenzyme A Ligase (ADP-Forming) (ACCOAL), EC 6.2.1.13
   ATP + CoA + Propionate -> ADP + phosphate + Propanoyl-CoA  (cytosol)
   Genes: (F515_RS25650 or WP_000083877.1) and (F515_RS33240 or WP_000010212.1)

13. Acetyl Coenzyme A Synthase (Propionate) (ACS2), EC 6.2.1.17
   ATP + CoA + Propionate -> AMP + Propanoyl-CoA + Diphosphate  (cytosol)
   Genes: F515_RS33240 or WP_000010212.1

14. 3-Hydroxypropionate Dehydrogenase (3HPPD), EC 1.1.1.59
   3-hydroxypropionate + NAD+ <-> H+ + 3-oxopropanoate + NADH  (cytosol)
   Genes: F515_RS41800

15. 3-Oxopropanoate:NADP+ oxidoreductase (decarboxylating, CoA-acetylating) (MMSAD5)
   CoA + 3-oxopropanoate + NADP+ <-> H+ + Malonyl-CoA + NADPH  (cytosol)
   Genes: WP_000799940.1 or WP_001289141.1 or F515_RS44970

16. Acetoacetyl Coenzyme A:Acetate Coa-Transferase (AACOAT), EC 6.2.1.16
   Acetoacetate + ATP + CoA -> Acetoacetyl-CoA + AMP + Diphosphate  (cytosol)
   Genes: unknown gene and (WP_001532413.1 or F515_RS43350)